Cardiolipin Biosynthesis CL(a-13:0/i-17:0/i-13:0/i-19:0)[rac] (PW470405)

Organism: Homo sapiens
Category: Metabolic

Reactions among these elements:
1. Dihydroxyacetone phosphate + NADH => Glycerol 3-phosphate + NAD; catalyst: Glycerol-3-phosphate dehydrogenase [NAD(+)], cytoplasmic (GPD1)
2. Anteisotridecanoyl-CoA + Glycerol 3-phosphate => Coenzyme A + LysoPA(a-13:0/0:0); catalyst: Glycerol-3-phosphate acyltransferase (GPAM)
3. LysoPA(a-13:0/0:0) + Isoheptadecanoyl-CoA => PA(a-13:0/i-17:0) + Coenzyme A; catalyst: 1-Acyl-sn-glycerol-3-phosphate acyltransferase epsilon (AGPAT5)
4. Cytidine triphosphate + PA(a-13:0/i-17:0) => Pyrophosphate + CDP-DG(a-13:0/i-17:0); catalyst: Phosphatidate cytidylyltransferase 2 (CDS2)
5. CDP-DG(a-13:0/i-17:0) + Glycerol 3-phosphate => PGP(a-13:0/i-17:0) + Cytidine monophosphate; catalyst: CDP-diacylglycerol--glycerol-3-phosphate 3-phosphatidyltransferase, mitochondrial (PGS1)

Proteins:
Glycerol-3-phosphate dehydrogenase [NAD(+)], cytoplasmic (GPD1, P21695); 1-Acyl-sn-glycerol-3-phosphate acyltransferase epsilon (AGPAT5, Q9NUQ2); Phosphatidate cytidylyltransferase 2 (CDS2, O95674); CDP-diacylglycerol--glycerol-3-phosphate 3-phosphatidyltransferase, mitochondrial (PGS1, Q32NB8); Phosphatidylglycerophosphatase and protein-tyrosine phosphatase 1 (PTPMT1, Q8WUK0); Cardiolipin synthase (CRLS1, Q9UJA2); Glycerol-3-phosphate acyltransferase

Genes in the diagram:
GPAM

Metabolites:
Anteisotridecanoyl-CoA; CDP-DG(a-13:0/i-17:0); CDP-DG(i-13:0/i-19:0); Coenzyme A; Cytidine monophosphate; Cytidine triphosphate; Dihydroxyacetone phosphate; Glycerol 3-phosphate; Hydrogen Ion; Isoheptadecanoyl-CoA; LysoPA(a-13:0/0:0); NAD; NADH; PA(a-13:0/i-17:0); PG(16:0/16:0); PGP(a-13:0/i-17:0); Phosphate; Pyrophosphate; Water

Summary:
Cardiolipin (CL) is an important component of the inner mitochondrial membrane where it constitutes about 20% of the total lipid composition. It is essential for the optimal function of numerous enzymes that are involved in mitochondrial energy metabolism (Wikipedia). Cardiolipin biosynthesis occurs mainly in the mitochondria, but there also exists an alternative synthesis route for CDP-diacylglycerol that takes place in the endoplasmic reticulum. This second route may supplement this pathway. All membrane-localized enzymes are coloured dark green in the image. First, dihydroxyacetone phosphate (or glycerone phosphate) from glycolysis is used by the cytosolic enzyme glycerol-3-phosphate dehydrogenase [NAD(+)] to synthesize sn-glycerol 3-phosphate. Second, the mitochondrial outer membrane enzyme glycerol-3-phosphate acyltransferase esterifies an acyl-group to the sn-1 position of sn-glycerol 3-phosphate to form 1-acyl-sn-glycerol 3-phosphate (lysophosphatidic acid or LPA). Third, the enzyme 1-acyl-sn-glycerol-3-phosphate acyltransferase converts LPA into phosphatidic acid (PA or 1,2-diacyl-sn-glycerol 3-phosphate) by esterifying an acyl-group to the sn-2 position of the glycerol backbone. PA is then transferred to the inner mitochondrial membrane to continue cardiolipin synthesis. Fourth, magnesium-dependent phosphatidate cytidylyltransferase catalyzes the conversion of PA into CDP-diacylglycerol. Fifth, CDP-diacylglycerol--glycerol-3-phosphate 3-phosphatidyltransferase synthesizes phosphatidylglycerophosphate (PGP). Sixth, phosphatidylglycerophosphatase and protein-tyrosine phosphatase dephosphorylates PGP to form phosphatidylglycerol (PG). Last, cardiolipin synthase catalyzes the synthesis of cardiolipin by transferring a phosphatidyl group from a second CDP-diacylglycerol to PG. It requires a divalent metal cation cofactor.

References:
PMID 16678169, PMID 21173190, PMID 22409430, PMID 18238778, PMID 16460752